# Exopolysaccharide biosynthesis - Cedecea neteri M006
KEGG pathway cem00543
Organism: Cedecea neteri M006 (Prokaryotes > Bacteria > Enterobacteria > Cedecea)
Genes are placed on KEGG's reference pathway by orthology. The organism may not use every step.
Class: Metabolism > Glycan biosynthesis and metabolism

Genes
* LH23_20680: UDP-glucose lipid carrier transferase [K03606; EC 2.7.8.31]
* LH23_20695: glycosyl transferase [K03208]
* LH23_20715: acyl transferase [K03818; EC 2.3.1.-]
* LH23_20720: colanic acid biosynthesis glycosyl transferase [K13683; EC 2.4.-.-]
* LH23_20730: glycosyl transferase [K13684; EC 2.4.-.-]
* LH23_20735: acyl transferase [K03819; EC 2.3.1.-]
* LH23_20740: glycosyl transferase [K25875]
* LH23_20665: colanic acid biosynthesis glycosyltransferase WcaL [K16703; EC 2.4.-.-]
* LH23_20670: colanic acid biosynthesis protein [K16710]
* LH23_06010: UDP-phosphate N-acetylglucosaminyl 1-phosphate transferase [K02851; EC 2.7.8.33, 2.7.8.35]
* LH23_06055: UDP-N-acetyl-D-mannosaminuronic acid transferase [K02852; EC 2.4.1.180]
* LH23_06045: 4-alpha-L-fucosyltransferase [K12582; EC 2.4.1.325]
* LH23_15560: N-glycosyltransferase [K11936; EC 2.4.1.-]
* LH23_15565: ABC transporter substrate-binding protein [K11937]
* cysE (LH23_05675): serine acetyltransferase [K00640; EC 2.3.1.30]
